Lactobacillus kunkeei strain MP2 (Tjmoutinho/Lactobacillus): Nicotinate and nicotinamide metabolism
Organism: Apilactobacillus kunkeei
8 reactions and 7 genes.
The model file names no subsystems; reactions are grouped by the subsystem or pathway that their identifiers have in BiGG, VMH, KEGG or MetaCyc, so a group may be only a fragment of its pathway.

1. Nicotinamide amidohydrolase (rxn00938_c), EC 3.5.1.19, 3.5.1.4
   H2O + Nicotinamide -> NH3 + Niacin  (cytosol)
   Genes: 148814_._16_._peg_._33

2. Nicotinate D-ribonucleotide:diphosphate phosphoribosyltransferase (rxn01265_c), EC 2.4.2.11
   PPi + Nicotinate ribonucleotide <-> PRPP + Niacin  (cytosol)
   Genes: 148814_._16_._peg_._221

3. Nicotinate-nucleotide:pyrophosphate phosphoribosyltransferase (carboxylating) (rxn02402_c), EC 2.4.2.19
   H+ + PRPP + Quinolinate -> CO2 + PPi + Nicotinate ribonucleotide  (cytosol)
   Genes: 148814_._16_._peg_._993

4. ATP:nicotinamide-nucleotide adenylyltransferase (rxn02155_c), EC 2.7.7.1, 2.7.7.18
   ATP + Nicotinate ribonucleotide <-> PPi + Deamido-NAD  (cytosol)
   Genes: 148814_._16_._peg_._1341 or 148814_._16_._peg_._1341

5. deamido-NAD+:ammonia ligase (AMP-forming) (rxn00138_c), EC 6.3.1.5, 6.3.5.1
   ATP + NH3 + Deamido-NAD -> NAD + PPi + AMP + 2 H+  (cytosol)
   Genes: 148814_._16_._peg_._220

6. ATP:N-ribosylnicotinamide 5'-phosphotransferase (rxn01671_c), EC 2.7.1.22
   ATP + N-Ribosylnicotinamide <-> ADP + H+ + Nicotinamide ribonucleotide  (cytosol)
   Genes: 148814_._16_._peg_._1143

7. ATP:nicotinamide-nucleotide adenylyltransferase (rxn00105_c), EC 2.7.7.1, 2.7.7.18
   ATP + Nicotinamide ribonucleotide <-> NAD + PPi  (cytosol)
   Genes: 148814_._16_._peg_._1341

8. ATP:NAD+ 2'-phosphotransferase (rxn00077_c), EC 2.7.1.23
   ATP + NAD <-> NADP + ADP + H+  (cytosol)
   Genes: 148814_._16_._peg_._1048